Cardiolipin Biosynthesis CL(14:0/16:0/20:2(11Z,14Z)/18:1(9Z)) (SMP0199860)

Organism: Homo sapiens
Category: Metabolic

Reactions among these elements
1. Dihydroxyacetone phosphate + NADH => Glycerol 3-phosphate + NAD; enzyme: Glycerol-3-phosphate dehydrogenase [NAD(+)], cytoplasmic (GPD1)
2. CDP-DG(14:0/16:0) + Glycerol 3-phosphate => PGP(14:0/16:0) + Cytidine monophosphate; enzyme: CDP-diacylglycerol--glycerol-3-phosphate 3-phosphatidyltransferase, mitochondrial
3. Tetradecanoyl-CoA  + Glycerol 3-phosphate => Coenzyme A + LysoPA(14:0/0:0); enzyme: Glycerol-3-phosphate acyltransferase (GPAM), glycerol-3-phosphate acyltransferase

Proteins
Glycerol-3-phosphate dehydrogenase [NAD(+)], cytoplasmic (GPD1, P21695); 1-Acyl-sn-glycerol-3-phosphate acyltransferase epsilon (AGPAT5, Q9NUQ2); Phosphatidate cytidylyltransferase 2 (CDS2, O95674); CDP-diacylglycerol--glycerol-3-phosphate 3-phosphatidyltransferase, mitochondrial (PGS1, Q32NB8); Phosphatidylglycerophosphatase and protein-tyrosine phosphatase 1 (PTPMT1, Q8WUK0); Cardiolipin synthase (CRLS1, Q9UJA2); Glycerol-3-phosphate acyltransferase

Genes in the diagram
GPAM

Metabolites
CDP-DG(14:0/16:0); Coenzyme A; Cytidine monophosphate; Cytidine triphosphate; Dihydroxyacetone phosphate; Glycerol 3-phosphate; Hydrogen Ion; LysoPA(14:0/0:0); NAD; NADH; PA(14:0/16:0); PG(16:0/16:0); PGP(14:0/16:0); Phosphate; Pyrophosphate; Tetradecanoyl-CoA ; Water

Description
Cardiolipin (CL) is an important component of the inner mitochondrial membrane where it constitutes about 20% of the total lipid composition. It is essential for the optimal function of numerous enzymes that are involved in mitochondrial energy metabolism (Wikipedia). Cardiolipin biosynthesis occurs mainly in the mitochondria, but there also exists an alternative synthesis route for CDP-diacylglycerol that takes place in the endoplasmic reticulum. This second route may supplement this pathway. All membrane-localized enzymes are coloured dark green in the image. First, dihydroxyacetone phosphate (or glycerone phosphate) from glycolysis is used by the cytosolic enzyme glycerol-3-phosphate dehydrogenase [NAD(+)] to synthesize sn-glycerol 3-phosphate. Second, the mitochondrial outer membrane enzyme glycerol-3-phosphate acyltransferase esterifies an acyl-group to the sn-1 position of sn-glycerol 3-phosphate to form 1-acyl-sn-glycerol 3-phosphate (lysophosphatidic acid or LPA). Third, the enzyme 1-acyl-sn-glycerol-3-phosphate acyltransferase converts LPA into phosphatidic acid (PA or 1,2-diacyl-sn-glycerol 3-phosphate) by esterifying an acyl-group to the sn-2 position of the glycerol backbone. PA is then transferred to the inner mitochondrial membrane to continue cardiolipin synthesis. Fourth, magnesium-dependent phosphatidate cytidylyltransferase catalyzes the conversion of PA into CDP-diacylglycerol. Fifth, CDP-diacylglycerol--glycerol-3-phosphate 3-phosphatidyltransferase synthesizes phosphatidylglycerophosphate (PGP). Sixth, phosphatidylglycerophosphatase and protein-tyrosine phosphatase dephosphorylates PGP to form phosphatidylglycerol (PG). Last, cardiolipin synthase catalyzes the synthesis of cardiolipin by transferring a phosphatidyl group from a second CDP-diacylglycerol to PG. It requires a divalent metal cation cofactor.

References
PMID 16678169, PMID 21173190, PMID 22409430, PMID 18238778, PMID 24549054, PMID 7772607, PMID 14702039, PMID 17974005